Oxidative phosphorylation in Homo sapiens
Subsystem of Recon4_BRCA (SysBioChalmers/EnzymeConstrained_humanModels), a genome-scale metabolic model of Homo sapiens. It holds 15 reactions and 254 genes.

reaction | equation | compartment | EC | gene rule | PMID
HMR_3975 | H2O + PPi → 2 Pi | endoplasmic reticulum | 3.6.1.1 | LHPP or PPA2 or PRUNE1 or PPA1 | -
HMR_3977 | H2O + PPi → 2 Pi | cytosol | 3.6.1.1 | LHPP or PPA2 or PRUNE1 or PPA1 | -
HMR_3979 | H2O + PPi → 2 Pi | peroxisome | 3.6.1.1 | LHPP or PPA2 or PRUNE1 or PPA1 | -
HMR_6911 | FADH2 + ubiquinone ⇌ FAD + ubiquinol | mitochondria | 1.5.5.1 | ETFB or ETFA or SDHC or ETFDH | -
HMR_6912 | H2O + PPi → 2 Pi | mitochondria | 3.6.1.1 | LHPP or PPA2 or PRUNE1 or PPA1 | -
HMR_6916 | ADP [mitochondria] + 4 H+ [cytosol] + Pi [mitochondria] → ATP [mitochondria] + 4 H+ [mitochondria] + H2O [mitochondria] | several | 3.6.1.3, 3.6.1.5, 3.6.3.1, 3.6.3.10, 3.6.3.14, 3.6.3.8, 3.6.3.9, 3.6.4.3, 3.6.4.4, 3.6.4.6, 3.6.4.12, 3.6.4.13 | CFTR or RECQL or DDX11 or ATP2C1 or ATP1A2 or SPAST or ATP6V0A1 or MTREX or ATP6V1H or ENTPD2 or ATP9A or ATP11B or ATP2B4 or ATP2C2 or DDX20 or DDX3Y or DHX8 or ATP2B3 or ATP11A or ATP1B3 or ATP2B1 or ATP6AP1 or MCM2 or MOV10L1 or NSF or ATP2A3 or ATP12A or MCM6 or DDX1 or DDX43 or ATP8B1 or ATRX or DDX18 or DDX24 or ATP5F1D or DDX17 or MCM5 or ATP6V1D or CHD8 or KIF3B or DHX35 or ATP1B4 or ATP11C or KATNAL1 or ATP8B4 or MCM4 or ERCC2 or ATP1A3 or DDX49 or ATP4A or ATP6V0A4 or DDX50 or RECQL5 or DDX5 or DHX15 or DDX6 or TCIRG1 or ATP5F1B or DDX55 or CHD4 or MCM9 or MCM3 or ATP6V0E1 or ATP6V1A or IFIH1 or ATP6V1B1 or CHD5 or ATP5PB or ATP6V0B or ATP10B or DDX54 or DDX39A or ATPAF1 or ATP5F1E or CHD6 or DDX27 or ATP8A1 or DMAC2L or DDX31 or MCM8 or HELB or ATP6V1F or INO80 or ATP1B2 or ATP8B3 or ATP6V1E1 or DHX30 or ATP1A4 or ATP8A2 or FBH1 or ATP5MC2 or DHX9 or DDX56 or BRIP1 or ATP6V1G1 or ENTPD1 or DNA2 or SMARCAL1 or PIF1 or DHX38 or EIF4A3 or ATP1B1 or ATP8B2 or ATP6V1C2 or SNRNP200 or DQX1 or ATP10D or DDX46 or ATP6V1B2 or ATP6V0D2 or DHX37 or ATP6V1G3 or ATP5F1A or DDX4 or CHD1 or ATP5MC3 or ATP5PF or ATP6V1C1 or ATAD2 or EIF4A2 or ATP2B2 or ATP5MC1 or ATP6V0D1 or RECQL4 or HFM1 or SMARCAD1 or ERCC3 or DHX57 or ATP1A1 or RAD54L2 or WRN or ATP5F1C or DDX21 or ATP9B or MCM7 or NAV2 or KATNAL2 or ATP5MG or ATP5PD or ENTPD3 or ATP5ME or CHD3 or ATP6V0E2 or CANT1 or CHD7 or ATPAF2 or CHD2 or DDX23 or ATP2A2 or DHX36 or CHD9 or DDX10 or RUVBL2 or DDX41 or DDX51 or ATP6V0A2 or ATP6V0C or ATP4B or KATNA1 or DYNC2H1 or GTF2F2 or ENTPD8 or ATP2A1 or BLM or DDX42 or DDX39B or DHX16 or ATP10A or ATP6V1G2 or DDX47 or DDX3X or ATP5MF or ATP5PO or ATP5MGL or ATP6V1E2 or RTEL1 | -
HMR_6921 | 5 H+ [mitochondria] + NADH [mitochondria] + ubiquinone [mitochondria] → 4 H+ [cytosol] + NAD+ [mitochondria] + ubiquinol [mitochondria] | several | 1.6.5.3 | NDUFAB1 or NDUFS1 or NDUFB4 or NDUFB2 or NDUFB7 or EARS2 or NDUFC1 or NDUFS8 or IK or NDUFS7 or NDUFB3 or NDUFA8 or NDUFA1 or NDUFA5 or NDUFA10 or NDUFA2 or NDUFB5 or NDUFA9 or NDUFB10 or NDUFS6 or NDUFB11 or NDUFB9 or NDUFC2 or NDUFS2 or NDUFV3 or NDUFS4 or NDUFB6 or NDUFB8 or ENSG00000167774 or NDUFV1 or NDUFS5 or NDUFA3 or NDUFA11 or NDUFV2 or NDUFB1 or NDUFA12 or NDUFA6 or COXFA4L2 or NDUFA13 or COXFA4 or NDUFS3 | -
r0205: Sn-Glycerol-3-Phosphate: (Acceptor) 2-Oxidoreductase | sn-glycerol-3-phosphate [cytosol] + ubiquinone [mitochondria] → DHAP [cytosol] + ubiquinol [mitochondria] | several | 1.1.5.3 | GPD2 | 11955283, 2115809, 2923620, 3338458, 340460, 8401296, 8549872, 8579375, 9171333, 9244403, 9559543
ATPS4mi: ATP synthase (four protons for one ATP) | ADP [mitochondria] + Pi [mitochondria] + 4 H+ [inner mitochondria] → ATP [mitochondria] + 3 H+ [mitochondria] + H2O [mitochondria] | several | - | NSF or ATP5F1D or ATP5F1B or ATP5PB or ATP5F1E or DMAC2L or ATP5MC2 or ATP5F1A or ATP5MC3 or ATP5PF or ATP5MC1 or ATP5F1C or ATP5MG or ATP5PD or ATP5ME or ATP5MF or ATP5PO or ATP5MGL | -
NADH2_u10mi: NADH2 u10mi | 5 H+ [mitochondria] + NADH [mitochondria] + ubiquinone [mitochondria] → NAD+ [mitochondria] + ubiquinol [mitochondria] + 4 H+ [inner mitochondria] | several | - | - | -
HMR_6914 | 4 ferrocytochrome C [mitochondria] + 8 H+ [mitochondria] + O2 [mitochondria] → 4 ferricytochrome C [mitochondria] + 4 H+ [cytosol] + 2 H2O [mitochondria] | several | 1.9.3.1 | COX15 or COX6A1 or COX7A2 or COX7A2L or COX6B1 or COX7C or COX4I2 or COX4I1 or COX7B or COX5B or COX17 or COX6A2 or COX6B2 or COX7A1 or COX6C or COX7B2 or COX8A or COX5A or COX8C | -
HMR_6918 | 2 ferricytochrome C [mitochondria] + 2 H+ [mitochondria] + ubiquinol [mitochondria] → 2 ferrocytochrome C [mitochondria] + 4 H+ [cytosol] + ubiquinone [mitochondria] | several | 1.10.2.2 | UQCRC1 or UQCR11 or UQCRC2 or UQCRB or UQCRQ or UQCRFS1 or UQCRH or CYC1 or UQCR10 | -
CYOOm3i | 4 ferrocytochrome C [mitochondria] + 7.92 H+ [mitochondria] + O2 [mitochondria] → 4 ferricytochrome C [mitochondria] + 1.96 H2O [mitochondria] + 0.02 O2- [mitochondria] + 4 H+ [inner mitochondria] | several | - | COX6A1 or COX7A2 or COX7A2L or COX6B1 or COX4I2 or COX4I1 or COX7B or COX5B or COX6A2 or COX6B2 or COX7A1 or COX6C or COX7B2 or COX8A or COX5A or COX8C | -
CYOR_u10mi: CYOR u10mi | 2 ferricytochrome C [mitochondria] + 2 H+ [mitochondria] + ubiquinol [mitochondria] → 2 ferrocytochrome C [mitochondria] + ubiquinone [mitochondria] + 4 H+ [inner mitochondria] | several | - | UQCRC1 or UQCR11 or UQCRC2 or UQCRB or UQCRQ or UQCRFS1 or UQCRH or CYC1 or UQCR10 | -
CYOOm2i | 4 ferrocytochrome C [mitochondria] + 8 H+ [mitochondria] + O2 [mitochondria] → 4 ferricytochrome C [mitochondria] + 2 H2O [mitochondria] + 4 H+ [inner mitochondria] | several | - | - | -

Genes: LHPP, PPA2, PRUNE1, PPA1, ETFB, ETFA, SDHC, ETFDH, COX15, COX6A1, COX7A2, COX7A2L, COX6B1, COX7C, COX4I2, COX4I1, COX7B, COX5B, COX17, COX6A2, COX6B2, COX7A1, COX6C, COX7B2, COX8A, COX5A, COX8C, CFTR, RECQL, DDX11, ATP2C1, ATP1A2, SPAST, ATP6V0A1, MTREX, ATP6V1H, ENTPD2, ATP9A, ATP11B, ATP2B4, ATP2C2, DDX20, DDX3Y, DHX8, ATP2B3, ATP11A, ATP1B3, ATP2B1, ATP6AP1, MCM2, MOV10L1, NSF, ATP2A3, ATP12A, MCM6, DDX1, DDX43, ATP8B1, ATRX, DDX18, DDX24, ATP5F1D, DDX17, MCM5, ATP6V1D, CHD8, KIF3B, DHX35, ATP1B4, ATP11C, KATNAL1, ATP8B4, MCM4, ERCC2, ATP1A3, DDX49, ATP4A, ATP6V0A4, DDX50, RECQL5, DDX5, DHX15, DDX6, TCIRG1, ATP5F1B, DDX55, CHD4, MCM9, MCM3, ATP6V0E1, ATP6V1A, IFIH1, ATP6V1B1, CHD5, ATP5PB, ATP6V0B, ATP10B, DDX54, DDX39A, ATPAF1, ATP5F1E, CHD6, DDX27, ATP8A1, DMAC2L, DDX31, MCM8, HELB, ATP6V1F, INO80, ATP1B2, ATP8B3, ATP6V1E1, DHX30, ATP1A4, ATP8A2, FBH1, ATP5MC2, DHX9, DDX56, BRIP1, ATP6V1G1, ENTPD1, DNA2, SMARCAL1, PIF1, DHX38, EIF4A3, ATP1B1, ATP8B2, ATP6V1C2, SNRNP200, DQX1, ATP10D, DDX46, ATP6V1B2, ATP6V0D2, DHX37, ATP6V1G3, ATP5F1A, DDX4, CHD1, ATP5MC3, ATP5PF, ATP6V1C1, ATAD2, EIF4A2, ATP2B2, ATP5MC1, ATP6V0D1, RECQL4, HFM1, SMARCAD1, ERCC3, DHX57, ATP1A1, RAD54L2, WRN, ATP5F1C, DDX21, ATP9B, MCM7, NAV2, KATNAL2, ATP5MG, ATP5PD, ENTPD3, ATP5ME, CHD3, ATP6V0E2, CANT1, CHD7, ATPAF2, CHD2, DDX23, ATP2A2, DHX36, CHD9, DDX10, RUVBL2, DDX41, DDX51, ATP6V0A2, ATP6V0C, ATP4B, KATNA1, DYNC2H1, GTF2F2, ENTPD8, ATP2A1, BLM, DDX42, DDX39B, DHX16, ATP10A, ATP6V1G2, DDX47, DDX3X, ATP5MF, ATP5PO, ATP5MGL, ATP6V1E2, RTEL1, UQCRC1, UQCR11, UQCRC2, UQCRB, UQCRQ, UQCRFS1, UQCRH, CYC1, UQCR10, NDUFAB1, NDUFS1, NDUFB4, NDUFB2, NDUFB7, EARS2, NDUFC1, NDUFS8, IK, NDUFS7, NDUFB3, NDUFA8, NDUFA1, NDUFA5, NDUFA10, NDUFA2, NDUFB5, NDUFA9, NDUFB10, NDUFS6, NDUFB11, NDUFB9, NDUFC2, NDUFS2, NDUFV3, NDUFS4, NDUFB6, NDUFB8, ENSG00000167774, NDUFV1, NDUFS5, NDUFA3, NDUFA11, NDUFV2, NDUFB1, NDUFA12, NDUFA6, COXFA4L2, NDUFA13, COXFA4, NDUFS3, GPD2